Folate metabolism in Bacteroides fragilis 3_1_12
Subsystem of AGORA 1.03 Bacteroides fragilis 3_1_12, a genome-scale metabolic model of Bacteroides fragilis 3_1_12. It holds 29 reactions and 20 genes.

- chorismate + L-glutamine => 4-amino-4-deoxychorismate + L-glutamate(1-) in the cytosol. 4-amino-4-deoxychorismate synthase (EC 2.6.1.85), encoded by 457424.5.peg.1255 or 457424.5.peg.1631 or 457424.5.peg.1631.
- 4-amino-4-deoxychorismate => 4-Aminobenzoate + proton + pyruvate in the cytosol. 4-aminobenzoate synthase (EC 4.1.3.38), encoded by 457424.5.peg.1256.
- 2-Amino-4-hydroxy-6-hydroxymethyl-7,8-dihydropteridine + 4-Aminobenzoate => Dihydropteroate + Water in the cytosol. dihydropteroate synthase, encoded by 457424.5.peg.2517.
- ATP + Dihydropteroate + L-glutamate(1-) => ADP + 7,8-Dihydrofolate + proton + hydrogenphosphate in the cytosol. dihydrofolate synthase (EC 6.3.2.12, 6.3.2.17), encoded by 457424.5.peg.2991.
- 7,8-Dihydrofolate + Nicotinamide adenine dinucleotide phosphate <=> Folate + Nicotinamide adenine dinucleotide phosphate - reduced in the cytosol. dihydrofolate reductase, encoded by 457424.5.peg.1044 or 457424.5.peg.3511.
- 7,8-Dihydrofolate + proton + Nicotinamide adenine dinucleotide phosphate - reduced <=> Nicotinamide adenine dinucleotide phosphate + 5,6,7,8-Tetrahydrofolate in the cytosol. Dihydrofolate Reductase (EC 1.5.1.3), encoded by 457424.5.peg.1044 or 457424.5.peg.3511.
- ATP + 4 L-glutamate(1-) + 5,6,7,8-Tetrahydrofolate => pentaglutamyl folate (THF) + ADP + 3 Water + proton + hydrogenphosphate in the cytosol. Folylpolyglutamate Synthetase, encoded by 457424.5.peg.2991.
- ATP + L-glutamate(1-) + 5,6,7,8-Tetrahydrofolate => ADP + proton + hydrogenphosphate + Tetrahydrofolyl-[Glu](2) in the cytosol. TetrahydrofolateL-glutamate gamma-ligase (ADP-forming) (EC 6.3.2.17), encoded by 457424.5.peg.2991.
- ATP + Formate + 5,6,7,8-Tetrahydrofolate => 10-Formyltetrahydrofolate + ADP + hydrogenphosphate in the cytosol. Formate-Tetrahydrofolate Ligase, encoded by 457424.5.peg.1223.
- 10-Formyltetrahydrofolate + ATP + 4 L-glutamate(1-) => 10-formyltetrahydrofolate-[Glu](5) + ADP + 3 Water + proton + hydrogenphosphate in the cytosol. Folylpolyglutamate Synthetase (10Fthf), encoded by 457424.5.peg.2991.
- Water + 5,10-Methenyltetrahydrofolate <=> 10-Formyltetrahydrofolate + proton in the cytosol. Methenyltetrahydrofolate Cyclohydrolase (EC 1.5.1.15, 3.5.4.9), encoded by 457424.5.peg.1223 or 457424.5.peg.3214.
- 5-Formiminotetrahydrofolate + L-glutamate(1-) <=> N-Formimidoyl-L-glutamate + proton + 5,6,7,8-Tetrahydrofolate in the cytosol. Glutamate formiminotransferase (EC 2.1.2.5) @ Glutamate formyltransferase, encoded by 457424.5.peg.4245.
- 4-Aminobenzoate + 6-hydroxymethyl-dihydropterin pyrophosphate => Dihydropteroate + Diphosphate in the cytosol. dihydropteroate synthase (EC 2.5.1.15), encoded by 457424.5.peg.2517.
- 2-Amino-4-hydroxy-6-hydroxymethyl-7,8-dihydropteridine diphosphate + 4-Aminobenzoate => Dihydropteroate + Diphosphate in the cytosol. dihydropteroate synthase (EC 2.5.1.15), encoded by 457424.5.peg.2517.
- 7,8-dihydroneopterin 3-triphosphate(4-) + 3 Water => Dihydroneopterin + 2 proton + 3 hydrogenphosphate in the cytosol. alkaline phosphatase (Dihydroneopterin) (EC 3.1.3.1), encoded by 457424.5.peg.1959 or 457424.5.peg.2492.
- Dihydroneopterin => 2-Amino-4-hydroxy-6-hydroxymethyl-7,8-dihydropteridine + glycolaldehyde in the cytosol. dihydroneopterin aldolase, encoded by 457424.5.peg.3611.
- 2-Amino-4-hydroxy-6-hydroxymethyl-7,8-dihydropteridine + ATP => 2-Amino-4-hydroxy-6-hydroxymethyl-7,8-dihydropteridine diphosphate + AMP + proton in the cytosol. 2-amino-4-hydroxy-6-hydroxymethyldihydropteridine diphosphokinase, encoded by 457424.5.peg.1245 or 457424.5.peg.2866.
- Dihydroneopterin => 6-hydroxymethyl dihydropterin + glycolaldehyde in the cytosol. dihydroneopterin aldolase, encoded by 457424.5.peg.3611.
- 6-hydroxymethyl dihydropterin + ATP => 6-hydroxymethyl-dihydropterin pyrophosphate + AMP + proton in the cytosol. 6-hydroxymethyl-dihydropterin pyrophosphokinase (EC 2.7.6.3), encoded by 457424.5.peg.1245 or 457424.5.peg.2866.
- meso-2,6-Diaminoheptanedioate + Water + Nicotinamide adenine dinucleotide phosphate <=> proton + L-2-Amino-6-oxopimelate + Nicotinamide adenine dinucleotide phosphate - reduced + Ammonium in the cytosol. Meso-diaminopimelate D-dehydrogenase, encoded by 457424.5.peg.3893.
- 5-Formiminotetrahydrofolate + 2 proton <=> 5,10-Methenyltetrahydrofolate + Ammonium in the cytosol. Formiminotetrahydrofolate Cyclodeaminase (Ec 4.3.1.4), encoded by 457424.5.peg.4247.
- 5,10-Methylenetetrahydrofolate + Nicotinamide adenine dinucleotide phosphate <=> 5,10-Methenyltetrahydrofolate + Nicotinamide adenine dinucleotide phosphate - reduced in the cytosol. Methylenetetrahydrofolate Dehydrogenase (NADP) (EC 1.5.1.5), encoded by 457424.5.peg.3214.
- 5-formyltetrahydrofolate(2-) + ATP => ADP + 5,10-Methenyltetrahydrofolate + hydrogenphosphate in the cytosol. 5-Formethyltetrahydrofolate Cyclo-Ligase (EC 6.3.3.2), encoded by 457424.5.peg.1857.
- 5-Methyltetrahydrofolate + Nicotinamide adenine dinucleotide phosphate <=> 2 proton + 5,10-Methylenetetrahydrofolate + Nicotinamide adenine dinucleotide phosphate - reduced in the cytosol. methylenetetrahydrofolate reductase NADPH2, encoded by 457424.5.peg.4659.
- 5-Methyltetrahydrofolate + Nicotinamide adenine dinucleotide <=> 2 proton + 5,10-Methylenetetrahydrofolate + Nicotinamide adenine dinucleotide - reduced in the cytosol. 5-Methyltetrahydrofolate:NAD+ Oxidoreductase / Ec:1.5.1.20, encoded by 457424.5.peg.4659.
- GTP + Water => Formamidopyrimidine nucleoside triphosphate in the cytosol. GTP 7, 8-8, 9-Dihydrolase (EC 3.5.4.16), encoded by 457424.5.peg.3709.
- Formamidopyrimidine nucleoside triphosphate + Water => 2,5-Diaminopyrimidine nucleoside triphosphate + Formate + proton in the cytosol. Formamidopyrimidine Nucleoside Triphosphate 7, 8-8, 9-Dihydrolase (EC 3.5.4.16), encoded by 457424.5.peg.3709.
- 2,5-Diaminopyrimidine nucleoside triphosphate => 2,5-Diamino-6-(5-triphosphoryl-3,4-trihydroxy-2-oxopentyl)- amino-4-oxopyrimidine in the cytosol. GTP 7, 8-8, 9-Dihydrolase (EC 3.5.4.16), encoded by 457424.5.peg.3709.
- 7,8-dihydroneopterin 3-triphosphate(4-) + Water => 2,5-Diamino-6-(5-triphosphoryl-3,4-trihydroxy-2-oxopentyl)- amino-4-oxopyrimidine in the cytosol. 2-Amino-4-Hydroxy-6- (Erythro-1, 2, 3-Trihydroxypropyl) Dihydropteridine Triphosphate 7, 8-8, 9-Dihydrolase (EC 3.5.4.16), encoded by 457424.5.peg.3709.

Genes: 457424.5.peg.1256, 457424.5.peg.1255, 457424.5.peg.1631, 457424.5.peg.1959, 457424.5.peg.2492, 457424.5.peg.3893, 457424.5.peg.1044, 457424.5.peg.3511, 457424.5.peg.2991, 457424.5.peg.3611, 457424.5.peg.2517, 457424.5.peg.4247, 457424.5.peg.1857, 457424.5.peg.1223, 457424.5.peg.4245, 457424.5.peg.1245, 457424.5.peg.2866, 457424.5.peg.4659, 457424.5.peg.3214, 457424.5.peg.3709